Propanoate metabolism in Neisseria sicca ATCC 29256
Subsystem of AGORA2 Neisseria sicca ATCC 29256, a genome-scale metabolic model of Neisseria sicca ATCC 29256, version 2.01. It holds 8 reactions and 10 genes.
Reactions are grouped by the subsystem they have in other AGORA2 strains.

1. Acetoacetyl Coenzyme A:Acetate Coa-Transferase (AACOAT), EC 6.2.1.16
   Acetoacetate + ATP + CoA → Acetoacetyl-CoA + AMP + Diphosphate  (cytoplasm)
   Genes: unknown gene and (NEISICOT_RS05520 or NEISICOT_RS04460)

2. 2-Oxobutanoate formate lyase (OBTFL), EC 2.3.1.54
   2-Oxobutanoate + CoA → Formate + Propanoyl-CoA  (cytoplasm)
   Genes: NEISICOT_RS08805

3. 2-Methylcitrate Synthase (MCITS), EC 2.3.3.5
   H2O + Oxaloacetate + Propanoyl-CoA → 2-methylcitrate(3-) + CoA + H+  (cytoplasm)
   Genes: NEISICOT_RS12785

4. 2-methylcitrate dehydratase (MCITD), EC 4.2.1.79
   2-methylcitrate(3-) → (Z)-but-2-ene-1,2,3-tricarboxylate + H2O  (cytoplasm)
   Genes: NEISICOT_RS12800

5. 2-Methylisocitrate Dehydratase (MICITDr), EC 4.2.1.99
   (Z)-but-2-ene-1,2,3-tricarboxylate + H2O ⇌ (2S,3R)-3-hydroxybutane-1,2,3-tricarboxylate  (cytoplasm)
   Genes: NEISICOT_RS04670

6. methylisocitrate lyase (MCITL2), EC 4.1.3.30
   (2S,3R)-3-hydroxybutane-1,2,3-tricarboxylate ⇌ Pyruvate + Succinate  (cytoplasm)
   Genes: NEISICOT_RS12780

7. Phosphate acetyltransferase (PTA2), EC 2.3.1.8
   phosphate + Propanoyl-CoA → CoA + Propanoyl phosphate  (cytoplasm)
   Genes: NEISICOT_RS07605

8. Propionate kinase (PPAKr), EC 2.7.2.1
   ADP + Propanoyl phosphate ⇌ ATP + Propionate  (cytoplasm)
   Genes: NEISICOT_RS10735 or NEISICOT_RS12810

Genes: NEISICOT_RS05520, NEISICOT_RS04460, NEISICOT_RS12800, NEISICOT_RS12780, NEISICOT_RS12785, NEISICOT_RS04670, NEISICOT_RS08805, NEISICOT_RS10735, NEISICOT_RS12810, NEISICOT_RS07605